AGORA2 Acinetobacter baumannii AC30: Inositol phosphate metabolism
Organism: Acinetobacter baumannii AC30
3 reactions and 1 gene.

1. Myo-Inositol 1-Phosphatase, EC 3.1.3.25
   Water + 1D-myo-inositol 1-phosphate(2-) → myo-inositol + hydrogenphosphate  (cytosol)
   Genes: Acinetobacter_baumannii_AC30__.RAST.CDS.1789
   Rhea 27673; KEGG R01185; MetaNetX MNXR101570

2. Myo-Inositol 3-Phosphatase, EC 3.1.3.25
   Water + 1D-myo-inositol 3-phosphate(2-) → myo-inositol + hydrogenphosphate  (cytosol)
   Genes: Acinetobacter_baumannii_AC30__.RAST.CDS.1789
   Rhea 30742; KEGG R01187; MetaNetX MNXR101574

3. Myo-Inositol 4-Phosphatase, EC 3.1.3.25
   Water + 1D-myo-inositol 4-phosphate(2-) → myo-inositol + hydrogenphosphate  (cytosol)
   Genes: Acinetobacter_baumannii_AC30__.RAST.CDS.1789
   Rhea 30738; KEGG R01186; MetaNetX MNXR101579